iNJ661_middlebrook_ficha2 (rocobull/Trabalho_BS_Grupo1): Tyrosine, Tryptophan, and Phenylalanine Metabolism
Organism: an organism or community that the file does not name
19 reactions.
The model file names no subsystems; reactions are grouped by the subsystem or pathway that their identifiers have in BiGG, VMH, KEGG or MetaCyc, so a group may be only a fragment of its pathway.

- D-Erythrose 4-phosphate + H2O + Phosphoenolpyruvate -> 2-Dehydro-3-deoxy-D-arabino-heptonate 7-phosphate + Phosphate in the cytoplasm. 3-deoxy-D-arabino-heptulosonate 7-phosphate synthetase (EC 2.5.1.54), no gene assigned.
- 2-Dehydro-3-deoxy-D-arabino-heptonate 7-phosphate -> 3-Dehydroquinate + Phosphate in the cytoplasm. 3-dehydroquinate synthase (EC 4.2.3.4), no gene assigned.
- H+ + Indolepyruvate <-> CO2 + Indole-3-acetaldehyde in the cytoplasm. Indole-3-pyruvate decarboxylase (EC 4.1.1.43, 4.1.1.74), no gene assigned.
- 2-Oxoglutarate + L-Phenylalanine <-> L-Glutamate + Phenylpyruvate in the cytoplasm. phenylalanine transaminase (EC 2.6.1.1, 2.6.1.5, 2.6.1.57), no gene assigned.
- 2-Oxoglutarate + L-Tyrosine <-> 3-(4-Hydroxyphenyl)pyruvate + L-Glutamate in the cytoplasm. tyrosine transaminase (EC 2.6.1.1, 2.6.1.5, 2.6.1.57), no gene assigned.
- 3-Dehydroshikimate + H+ + NADPH <-> NADP+ + Shikimate in the cytoplasm. shikimate dehydrogenase (EC 1.1.1.25, 1.1.1.282), no gene assigned.
- ATP + Shikimate -> ADP + H+ + Shikimate 5-phosphate in the cytoplasm. shikimate kinase (EC 2.7.1.71), no gene assigned.
- Phosphoenolpyruvate + Shikimate 5-phosphate <-> 5-O-(1-Carboxyvinyl)-3-phosphoshikimate + Phosphate in the cytoplasm. 3-phosphoshikimate 1-carboxyvinyltransferase (EC 2.5.1.19), no gene assigned.
- 5-O-(1-Carboxyvinyl)-3-phosphoshikimate -> chorismate + Phosphate in the cytoplasm. chorismate synthase (EC 4.2.3.5), no gene assigned.
- chorismate + L-Glutamine -> Anthranilate + L-Glutamate + H+ + Pyruvate in the cytoplasm. anthranilate synthase (EC 4.1.3.27), no gene assigned.
- Anthranilate + 5-Phospho-alpha-D-ribose 1-diphosphate -> Diphosphate + N-(5-Phospho-D-ribosyl)anthranilate in the cytoplasm. anthranilate phosphoribosyltransferase (EC 2.4.2.18), no gene assigned.
- N-(5-Phospho-D-ribosyl)anthranilate -> 1-(2-Carboxyphenylamino)-1-deoxy-D-ribulose 5-phosphate in the cytoplasm. phosphoribosylanthranilate isomerase (irreversible) (EC 5.3.1.24), no gene assigned.
- 1-(2-Carboxyphenylamino)-1-deoxy-D-ribulose 5-phosphate + H+ -> C'-(3-Indolyl)-glycerol 3-phosphate + CO2 + H2O in the cytoplasm. indole-3-glycerol-phosphate synthase (EC 4.1.1.48), no gene assigned.
- C'-(3-Indolyl)-glycerol 3-phosphate + L-Serine -> Glyceraldehyde 3-phosphate + H2O + L-Tryptophan in the cytoplasm. tryptophan synthase (indoleglycerol phosphate) (EC 4.2.1.20), no gene assigned.
- C'-(3-Indolyl)-glycerol 3-phosphate -> Glyceraldehyde 3-phosphate + Indole in the cytoplasm. tryptophan synthase (indoleglycerol phosphate) (EC 4.1.2.8, 4.2.1.20), no gene assigned.
- Indole + L-Serine -> H2O + L-Tryptophan in the cytoplasm. tryptophan synthase (indole) (EC 4.2.1.122, 4.2.1.20), no gene assigned.
- chorismate -> Prephenate in the cytoplasm. chorismate mutase (EC 5.4.99.5), no gene assigned.
- NAD+ + Prephenate -> 3-(4-Hydroxyphenyl)pyruvate + CO2 + NADH in the cytoplasm. prephenate dehydrogenase (EC 1.3.1.12), no gene assigned.
- H+ + Prephenate -> CO2 + H2O + Phenylpyruvate in the cytoplasm. prephenate dehydratase (EC 4.2.1.51, 4.2.1.91), no gene assigned.